Cysteine and methionine metabolism - Acinetobacter baumannii AB031
KEGG pathway abaa00270
Organism: Acinetobacter baumannii AB031 (Prokaryotes > Bacteria > other Gammaproteobacteria > Acinetobacter)
Projected from a reference pathway through KEGG orthologs, so not all of it need apply to this organism.
Class: Metabolism > Amino acid metabolism

[Cysteine biosynthesis, serine => cysteine (module M00021, complete in this genome)]
(1) L-Serine <=> O-Acetyl-L-serine. L-Serine + Acetyl-CoA <=> O-Acetyl-L-serine + CoA (R00586, EC 2.3.1.30). Catalysed by serine O-acetyltransferase: IX88_08995, IX88_09265.
(2) O-Acetyl-L-serine + Hydrogen sulfide => L-Cysteine. O-Acetyl-L-serine + Hydrogen sulfide <=> L-Cysteine + Acetate (R00897, EC 2.5.1.47). Catalysed by cysteine synthase: IX88_03185.

[Methionine biosynthesis, aspartate => homoserine => methionine (module M00017, partly present)]
(1) L-Aspartate => 4-Phospho-L-aspartate. ATP + L-Aspartate <=> ADP + 4-Phospho-L-aspartate (R00480, EC 2.7.2.4). Catalysed by aspartate kinase: IX88_07950.
(2) 4-Phospho-L-aspartate => L-Aspartate 4-semialdehyde. L-Aspartate 4-semialdehyde + Orthophosphate + NADP+ <=> 4-Phospho-L-aspartate + NADPH + H+ (R02291, EC 1.2.1.11). Catalysed by aspartate-semialdehyde dehydrogenase: IX88_04430.
(3) L-Aspartate 4-semialdehyde <=> L-Homoserine. L-Homoserine + NAD+ <=> L-Aspartate 4-semialdehyde + NADH + H+ (R01773, EC 1.1.1.3). Catalysed by homoserine dehydrogenase: IX88_03425, IX88_10510. Alternatively: L-Homoserine + NADP+ <=> L-Aspartate 4-semialdehyde + NADPH + H+ (R01775, EC 1.1.1.3). Catalysed by homoserine dehydrogenase: IX88_03425, IX88_10510.
(4) L-Homoserine <=> O-Succinyl-L-homoserine. Succinyl-CoA + L-Homoserine <=> CoA + O-Succinyl-L-homoserine (R01777, EC 2.3.1.46). Catalysed by homoserine O-acetyltransferase/O-succinyltransferase: IX88_04660.
(5) O-Succinyl-L-homoserine => L-Cystathionine. Reaction R03260. No gene is listed for this step.
(6) From the product of step 3: L-Homoserine => O-Phospho-L-homoserine. Reaction R01771. No gene is listed for this step.
(7) O-Phospho-L-homoserine => L-Cystathionine. Reaction R13363. No gene is listed for this step.
(8) L-Cystathionine => L-Homocysteine. L-Cystathionine + H2O <=> L-Homocysteine + Ammonia + Pyruvate (R01286, EC 4.4.1.13). Catalysed by cysteine-S-conjugate beta-lyase: IX88_00180.
(9) L-Homocysteine => L-Methionine. 5-Methyltetrahydrofolate + L-Homocysteine <=> Tetrahydrofolate + L-Methionine (R00946, EC 2.1.1.13). Catalysed by 5-methyltetrahydrofolate--homocysteine methyltransferase: IX88_06870. Alternatively: 5-Methyltetrahydropteroyltri-L-glutamate + L-Homocysteine <=> Tetrahydropteroyltri-L-glutamate + L-Methionine (R04405, EC 2.1.1.14). Catalysed by 5-methyltetrahydropteroyltriglutamate--homocysteine methyltransferase: IX88_05635.

[Methionine degradation (module M00035, partly present)]
(1) L-Methionine => S-Adenosyl-L-methionine. Orthophosphate + Diphosphate + S-Adenosyl-L-methionine <=> ATP + L-Methionine + H2O (R00177, EC 2.5.1.6). Catalysed by S-adenosylmethionine synthetase: IX88_09605.
(2) S-Adenosyl-L-methionine => S-Adenosyl-L-homocysteine. Reaction R04858. No gene is listed for this step.
(3) S-Adenosyl-L-homocysteine => L-Homocysteine. S-Adenosyl-L-homocysteine + H2O <=> Adenosine + L-Homocysteine (R00192, EC 3.13.2.1). Catalysed by adenosylhomocysteinase: IX88_14665.
(4) L-Serine + L-Homocysteine => L-Cystathionine. Reaction R01290. No gene is listed for this step.

[Further reactions]
- 5'-Methylthioadenosine => 5-Methylthio-D-ribose. 5'-Methylthioadenosine + H2O <=> Adenine + 5-Methylthio-D-ribose (R01401, EC 3.2.2.9). Catalysed by adenosylhomocysteine nucleosidase: IX88_02435, IX88_05900.
- 5'-Methylthioadenosine => S-Methyl-5-thio-D-ribose 1-phosphate. 5'-Methylthioadenosine + Orthophosphate <=> Adenine + S-Methyl-5-thio-D-ribose 1-phosphate (R01402, EC 2.4.2.28). Catalysed by purine-nucleoside/S-methyl-5'-thioadenosine phosphorylase / adenosine deaminase: IX88_06195.
- 4-Methylthio-2-oxobutanoic acid => L-Methionine. 4-Methylthio-2-oxobutanoic acid + L-Glutamate <=> L-Methionine + 2-Oxoglutarate (R07396, EC 2.6.1.57). Catalysed by aromatic-amino-acid transaminase: IX88_02680.
- S-Adenosyl-L-homocysteine => S-Ribosyl-L-homocysteine. S-Adenosyl-L-homocysteine + H2O <=> S-Ribosyl-L-homocysteine + Adenine (R00194, EC 3.2.2.9). Catalysed by adenosylhomocysteine nucleosidase: IX88_02435, IX88_05900.
- Methanethiol => L-Methionine. O-Acetyl-L-homoserine + Methanethiol <=> L-Methionine + Acetate (R00651, EC 2.5.1.49). Catalysed by O-acetylhomoserine (thiol)-lyase: IX88_00890.
- S-Adenosyl-L-methionine => N-Acyl-L-homoserine lactone + 5'-Methylthioadenosine. Acyl-[acyl-carrier protein] + S-Adenosyl-L-methionine <=> Acyl-carrier protein + 5'-Methylthioadenosine + N-Acyl-L-homoserine lactone (R08940, EC 2.3.1.184). Catalysed by acyl homoserine lactone synthase: IX88_02850.
- L-Homoserine => O-Acetyl-L-homoserine. Acetyl-CoA + L-Homoserine <=> CoA + O-Acetyl-L-homoserine (R01776, EC 2.3.1.31). Catalysed by homoserine O-acetyltransferase/O-succinyltransferase: IX88_04660.
- O-Acetyl-L-homoserine => L-Homocysteine. O-Acetyl-L-homoserine + Hydrogen sulfide <=> L-Homocysteine + Acetate (R01287, EC 2.5.1.49). Catalysed by O-acetylhomoserine (thiol)-lyase: IX88_00890.
- O-Acetyl-L-homoserine => L-Homocysteine. O-Acetyl-L-homoserine + Thiosulfate + Thioredoxin + H+ <=> L-Homocysteine + Sulfite + Thioredoxin disulfide + Acetate (R02026). Catalysed by O-acetylhomoserine (thiol)-lyase: IX88_00890.
- 2-Oxobutanoate <=> (S)-2-Aminobutanoate. (S)-2-Aminobutanoate + 2-Oxoglutarate <=> 2-Oxobutanoate + L-Glutamate (R10991, EC 2.6.1.42). Catalysed by branched-chain amino acid aminotransferase: IX88_17700.
- (S)-2-Aminobutanoate => gamma-L-Glutamyl-L-2-aminobutyrate. ATP + L-Glutamate + (S)-2-Aminobutanoate <=> ADP + Orthophosphate + gamma-L-Glutamyl-L-2-aminobutyrate (R10993, EC 6.3.2.2). Catalysed by glutamate---cysteine ligase: IX88_01655.
- gamma-L-Glutamyl-L-2-aminobutyrate => Ophthalmate. ATP + gamma-L-Glutamyl-L-2-aminobutyrate + Glycine <=> ADP + Orthophosphate + Ophthalmate (R10994, EC 6.3.2.3). Catalysed by glutathione synthase: IX88_01470.
- O-Succinyl-L-homoserine => L-Homocysteine. O-Succinyl-L-homoserine + Hydrogen sulfide <=> L-Homocysteine + Succinate (R01288, EC 2.5.1.-). Catalysed by O-succinylhomoserine sulfhydrylase: IX88_10360.
- L-Cysteine <=> Pyruvate. L-Cysteine + H2O <=> Hydrogen sulfide + Pyruvate + Ammonia (R00782, EC 4.4.1.13). Catalysed by cysteine-S-conjugate beta-lyase: IX88_00180.
- 3-Sulfino-L-alanine => 3-Sulfinylpyruvate. 3-Sulfino-L-alanine + 2-Oxoglutarate <=> 3-Sulfinylpyruvate + L-Glutamate (R02619, EC 2.6.1.1). Catalysed by aspartate aminotransferase: IX88_15745.
- Mercaptopyruvate => Pyruvate. Mercaptopyruvate + Thioredoxin <=> Hydrogen sulfide + Pyruvate + Thioredoxin disulfide (R03105, EC 2.8.1.2). Catalysed by thiosulfate/3-mercaptopyruvate sulfurtransferase: IX88_01715.
- L-Cysteine <=> Mercaptopyruvate. L-Cysteine + 2-Oxoglutarate <=> Mercaptopyruvate + Glutamate (R00896, EC 2.6.1.1). Catalysed by aspartate aminotransferase: IX88_15745.
- L-Cysteate <=> 3-Sulfopyruvate. L-Cysteate + 2-Oxoglutarate <=> 3-Sulfopyruvate + L-Glutamate (R02433, EC 2.6.1.1). Catalysed by aspartate aminotransferase: IX88_15745.
- L-Cysteine <=> D-Cysteine (R00903, EC 5.1.1.10). Catalysed by amino-acid racemase: IX88_13550.
- L-Cystine => Thiocysteine. L-Cystine + H2O <=> Pyruvate + Ammonia + Thiocysteine (R02408, EC 4.4.1.13). Catalysed by cysteine-S-conjugate beta-lyase: IX88_00180.
- O-Phospho-L-serine <=> 3-Phosphonooxypyruvate. O-Phospho-L-serine + 2-Oxoglutarate <=> 3-Phosphonooxypyruvate + L-Glutamate (R04173, EC 2.6.1.52). Catalysed by phosphoserine aminotransferase: IX88_16110.
- 3-Phosphonooxypyruvate <=> 3-Phospho-D-glycerate. 3-Phospho-D-glycerate + NAD+ <=> 3-Phosphonooxypyruvate + NADH + H+ (R01513, EC 1.1.1.95). Catalysed by D-3-phosphoglycerate dehydrogenase / 2-oxoglutarate reductase: IX88_00525.
- O-Phospho-L-serine => L-Cysteine. O-Phospho-L-serine + Hydrogen sulfide <=> L-Cysteine + Orthophosphate (R07274, EC 2.5.1.47). Catalysed by cysteine synthase: IX88_03185.
- O-Acetyl-L-serine => S-Sulfo-L-cysteine. O-Acetyl-L-serine + Thiosulfate <=> S-Sulfo-L-cysteine + Acetate (R03132, EC 2.5.1.144). Catalysed by S-sulfo-L-cysteine synthase (O-acetyl-L-serine-dependent): IX88_05085.
- (2R)-3-Sulfolactate <=> 3-Sulfopyruvate. (2R)-3-Sulfolactate + NAD+ <=> 3-Sulfopyruvate + NADH + H+ (R07136, EC 1.1.1.37). Catalysed by malate dehydrogenase: IX88_18070.

[Modules complete in this genome]
- Cysteine biosynthesis, serine => cysteine (M00021)
